Roseibacterium-elongatum (paromita98/RECONSTRUCTION-OF-GENOME-SCALE-METABOLIC-MODEL): gallate degradation III (anaerobic)
Organism: Roseicyclus elongatus
16 reactions and 5 genes.

1. (3R)-3-Hydroxybutanoyl-CoA hydro-lyase, EC 4.2.1.55
   (R)-3-Hydroxybutanoyl-CoA <-> H2O + Crotonyl-CoA  (cytosol)

2. (S)-3-Hydroxybutanoyl-CoA hydro-lyase, EC 4.2.1.55
   (S)-3-Hydroxybutyryl-CoA <-> H2O + Crotonyl-CoA  (cytosol)

3. rxn03874, EC 4.2.1.55
   H2O + H+ + Crotonyl-CoA <-> 3-Hydroxybutanoyl-CoA  (cytosol)

4. Butyryl-CoA dehydrogenase (Etf complex), EC 1.3.1.109
   2 NADH + Crotonyl-CoA + 2 Oxidizedferredoxin -> 2 NAD + Butyryl-CoA + 2 Reducedferredoxin  (cytosol)
   Genes: NZ_CP004372_1_1484028_1482862 or NZ_CP004372_1_185661_184528 or NZ_CP004372_1_2983959_2985089

5. Butanoyl-CoA:acetate CoA-transferase, EC 2.8.3.1, 2.8.3.8
   Acetate + Butyryl-CoA <-> Acetyl-CoA + Butyrate  (cytosol)
   Genes: NZ_CP004372_1_1825863_1825252 and NZ_CP004372_1_1826567_1825884

6. acetyl-CoA:phosphate acetyltransferase, EC 2.3.1.8
   Phosphate + Acetyl-CoA <-> CoA + Acetylphosphate  (cytosol)

7. ATP:acetate phosphotransferase, EC 2.7.2.15, 2.7.2.1
   ATP + Acetate <-> ADP + Acetylphosphate  (cytosol)

8. Acetoacetyl-CoA:acetate CoA-transferase, EC 2.8.3.1, 2.8.3.8
   Acetate + Acetoacetyl-CoA <-> Acetyl-CoA + Acetoacetate  (cytosol)
   Genes: NZ_CP004372_1_1825863_1825252 and NZ_CP004372_1_1826567_1825884

9. 3-hydroxy-5-oxohexanoyl-CoA:acetate CoA-transferase, EC 2.8.3.1, 2.8.3.8
   H+ + Acetyl-CoA + 3-Hydroxy-5-oxohexanoate <-> Acetate + 3-Hydroxy-5-oxohexanoyl-CoA  (cytosol)
   Genes: NZ_CP004372_1_1825863_1825252 and NZ_CP004372_1_1826567_1825884

10. Acyl-CoA:acetate CoA-transferase, EC 2.8.3.1, 2.8.3.8
   Acetate + Acyl-CoA -> H+ + Acetyl-CoA + Alkanate  (cytosol)
   Genes: NZ_CP004372_1_1825863_1825252 and NZ_CP004372_1_1826567_1825884

11. rxn07624, EC 2.3.1.-
   CoA + 3-Hydroxy-5-oxohexanoyl-CoA <-> H+ + Acetyl-CoA + (S)-3-Hydroxybutyryl-CoA  (cytosol)

12. Acetyl-CoA:hexanoate-CoA transferase, EC 2.8.3.1, 2.8.3.8
   Acetyl-CoA + Hexanoate <-> Acetate + Hexanoyl-CoA  (cytosol)
   Genes: NZ_CP004372_1_1825863_1825252 and NZ_CP004372_1_1826567_1825884

13. Gallate carboxy-lyase, EC 4.1.1.59
   H+ + Gallate -> CO2 + Pyrogallol  (cytosol)

14. 1,2,3,5-Tetrahydroxybenzene:1,2,3-trihydroxybenzene hydroxytransferase, EC 1.97.1.2
   Pyrogallol <-> Phloroglucinol  (cytosol)

15. dihydrophloroglucinol:NADP+ oxidoreductase, EC 1.3.1.57
   NADP + Dihydrophloroglucinol <-> H+ + NADPH + Phloroglucinol  (cytosol)

16. rxn07622, EC 3.7.1.-
   H2O + Dihydrophloroglucinol -> H+ + 3-Hydroxy-5-oxohexanoate  (cytosol)